Ubiquinone and other terpenoid-quinone biosynthesis in Acinetobacter baumannii AB TG2018
Subsystem of AGORA2 Acinetobacter baumannii AB TG2018, a genome-scale metabolic model of Acinetobacter baumannii AB TG2018, version 2.01. It holds 20 reactions and 8 genes.

- 2-Octaprenyl-3-methyl-6-methoxy-1,4-benzoquinone + NADPH + O2 -> H2O + NADP+ + 2-Octaprenyl-3-methyl-5-hydroxy-6-methoxy-1,4-benzoquinone in the cytosol. oxidoreductase (EC 1.14.13.-), encoded by 1221274.3.2678_16.peg.
- S-Adenosyl-L-methionine + 2-Octaprenyl-3-methyl-5-hydroxy-6-methoxy-1,4-benzoquinone <-> S-Adenosyl-L-homocysteine + Ubiquinone-8 in the cytosol. 3-demethylubiquinone-9 3-o-methyltransferase (EC 2.1.1.64), encoded by 1221274.3.2504_11.peg or 1221274.3.2504_11.peg.
- 2-Demethylmenaquinone 8 + S-Adenosyl-L-methionine <-> S-Adenosyl-L-homocysteine + H+ + Menaquinone 8 in the cytosol. S-adenosylmethione:2-demthylmenaquinone methyltransferase (menaquinone 8), encoded by 1221274.3.690.peg.
- chorismate -> 4-hydroxybenzoate + Pyruvate in the cytosol. Chorismate pyruvate lyase (EC 4.1.3.40), encoded by 1221274.3.2859_1.peg.
- 4-hydroxybenzoate + all-trans-Octaprenyl diphosphate -> 3-Octaprenyl-4-hydroxybenzoate + Diphosphate in the cytosol. Hydroxybenzoate octaprenyltransferase (EC 2.5.1.39), encoded by 1221274.3.2858_4.peg.
- 3-Octaprenyl-4-hydroxybenzoate + H+ -> 2-Octaprenylphenol + CO2 in the cytosol. Octaprenyl-hydroxybenzoate decarboxylase (EC 4.1.1.-), encoded by 1221274.3.693_7.peg.
- 2-Octaprenylphenol + 2 ATP + 3 H2O + NAD+ -> 2-Octaprenyl-6-hydroxyphenol + 2 ADP + 3 H+ + NADH + 2 phosphate in the cytosol. 2-Octaprenylphenol hydroxylase (anaerobic), no gene assigned.
- 2-Octaprenyl-6-hydroxyphenol + S-Adenosyl-L-methionine -> 2-Octaprenyl-6-methoxyphenol + S-Adenosyl-L-homocysteine + H+ in the cytosol. 2-octaprenyl-6-hydroxyphenol methylase (EC 2.1.1.222, 2.1.1.64), encoded by 1221274.3.2504_11.peg or 1221274.3.2504_11.peg.
- 2-Octaprenyl-6-methoxyphenol + O2 -> 2-Octaprenyl-6-methoxy-1,4-benzoquinone + H2O in the cytosol. 2-octaprenyl-6-methoxyphenol hydroxylase (EC 1.14.13.-), encoded by 1221274.3.2677.peg.
- 2-Octaprenyl-6-methoxyphenol + 2 ATP + 3 H2O + NAD+ -> 2-Octaprenyl-6-methoxy-1,4-benzoquinol + 2 ADP + 3 H+ + NADH + 2 phosphate in the cytosol. 2-octaprenyl-6-methoxyphenol hydroxylase (anaerobic) (EC 1.14.13.-), no gene assigned.
- 2-Octaprenyl-6-methoxy-1,4-benzoquinol + S-Adenosyl-L-methionine -> 2-Octaprenyl-3-methyl-6-methoxy- 1,4-benzoquinol + S-Adenosyl-L-homocysteine + H+ in the cytosol. 2-Octaprenyl-6-methoxy-benzoquinol methylase (EC 2.1.1.201), no gene assigned.
- 2-Octaprenyl-3-methyl-6-methoxy- 1,4-benzoquinol + 2 ATP + 3 H2O + NAD+ -> 2-Octaprenyl-3-methyl-5-hydroxy-6-methoxy-1,4-benzoquinol + 2 ADP + 3 H+ + NADH + 2 phosphate in the cytosol. 2-Octaprenyl-3-methyl-6-methoxy-1,4-benzoquinol hydroxylase (anaerobic) (EC 1.14.13.-), no gene assigned.
- 2-Octaprenyl-3-methyl-5-hydroxy-6-methoxy-1,4-benzoquinol + S-Adenosyl-L-methionine -> S-Adenosyl-L-homocysteine + H+ + Ubiquinol-8 in the cytosol. 3-Dimethylubiquinonol 3-methyltransferase (EC 2.1.1.64), no gene assigned.
- 2-Oxoglutarate + H+ + Isochorismate <-> 2-Succinyl-6-hydroxy-2,4-cyclohexadiene-1-carboxylate + CO2 + Pyruvate in the cytosol. 2 succinyl 6 hydroxy 2 4 cyclohexadiene 1 carboxylate synthase (EC 4.2.99.20, 2.2.1.9), no gene assigned.
- 2-Succinyl-6-hydroxy-2,4-cyclohexadiene-1-carboxylate -> H2O + o-Succinylbenzoate in the cytosol. O-succinylbenzoate-CoA synthase (EC 4.2.1.-), no gene assigned.
- ATP + CoA + o-Succinylbenzoate -> AMP + Diphosphate + O-Succinylbenzoyl-CoA in the cytosol. o-succinylbenzoate-CoA ligase (EC 6.2.1.26), no gene assigned.
- O-Succinylbenzoyl-CoA -> CoA + 1,4-Dihydroxy-2-naphthoate in the cytosol. naphthoate synthase (EC 4.1.3.36), no gene assigned.
- 1,4-Dihydroxy-2-naphthoate + H+ + all-trans-Octaprenyl diphosphate -> 2-Demethylmenaquinol 8 + CO2 + Diphosphate in the cytosol. 1,4-dihydroxy-2-naphthoate octaprenyltransferase (EC 2.5.1.74), no gene assigned.
- 2-Demethylmenaquinol 8 + S-Adenosyl-L-methionine -> S-Adenosyl-L-homocysteine + H+ + Menaquinol 8 in the cytosol. S-adenosylmethione:2-demthylmenaquinole methyltransferase (menaquinone 8) (EC 2.1.1.163), no gene assigned.
- chorismate <-> Isochorismate in the cytosol. isochorismate synthase (EC 5.4.99.6), encoded by B771_RS0107550.

Genes: 1221274.3.2678_16.peg, 1221274.3.2677.peg, 1221274.3.690.peg, 1221274.3.2859_1.peg, 1221274.3.2504_11.peg, 1221274.3.2858_4.peg, B771_RS0107550, 1221274.3.693_7.peg